One subsystem of Recon (CompBtBs/COBRAxy), a genome-scale metabolic model of an organism or community that the file does not name: 14 reactions and 10 genes.

1. ATP:Pantothenate 4-Phosphotransferase, EC 2.7.1.33
   Adenosine Triphosphate + Pantetheine → Proton + Adenosine Diphosphate + Pantetheine 4-Phosphate  (cytosol)
   Genes: G_79646__46__1 or G_80025__46__1 or G_53354__46__1 or G_55229__46__1
   Evidence: PMID 13163064, 15105273, 15659606

2. Dephospho Coenzyme A Nucleotidohydrolase, EC 3.6.1.9
   Water + Dephospho Coenzyme A ⇌ 2 Proton + Adenosine Monophosphate + Pantetheine 4-Phosphate  (cytosol)
   Genes: G_5169__46__1 or G_5167__46__1
   Evidence: PMID 11579996, 11946484

3. Phosphopantetheine Adenylyltransferase (Ec 2.7.7.3)
   Proton + Adenosine Triphosphate + Pantetheine 4-Phosphate → Diphosphate + Dephospho Coenzyme A  (cytosol)
   Genes: G_80347__46__1

4. Dephospho Coenzyme A Kinase, EC 2.7.1.24
   Adenosine Triphosphate + Dephospho Coenzyme A → Proton + Adenosine Diphosphate + Coenzyme A  (cytosol)
   Genes: G_80347__46__1

5. ATP:Pantothenate 4-Phosphotransferase, EC 2.7.1.33
   Adenosine Triphosphate + Pantetheine → Proton + Adenosine Diphosphate + Pantetheine 4-Phosphate  (mitochondrion)
   Genes: G_79646__46__1 or G_80025__46__1 or G_53354__46__1 or G_55229__46__1
   Evidence: PMID 13163064, 15105273, 15659606

6. ATP:Pantetheine-4-Phosphate Adenylyltransferase, EC 2.7.7.3
   Proton + Adenosine Triphosphate + Pantetheine 4-Phosphate → Diphosphate + Dephospho Coenzyme A  (mitochondrion)
   Genes: G_80347__46__1
   Evidence: PMID 11923312, 11994049, 13163064, 15893380

7. ATP:Dephospho Coenzyme A 3-Phosphotransferase, EC 2.7.1.24
   Adenosine Triphosphate + Dephospho Coenzyme A → Proton + Coenzyme A + Adenosine Diphosphate  (mitochondrion)
   Genes: G_80347__46__1
   Evidence: PMID 11923312, 11994049, 13163064, 15893380

8. 3-Hydroxyisobutyryl Coenzyme A Hydrolase, EC 3.1.2.4
   Water + 3-Hydroxypropanoyl Coenzyme A → Proton + Coenzyme A + 3-Hydroxypropionate  (mitochondrion)
   Genes: G_26275__46__1
   Evidence: PMID 10989434, 8188708, 8824301

9. Pyrophasphatase (Dephospho Coenzyme A, Extracellular), EC 3.6.1.9
   Water + Dephospho Coenzyme A → 2 Proton + Adenosine Monophosphate + Pantetheine 4-Phosphate  (extracellular space)

10. Phosphatase, Extracellular, EC 3.1.3.-
   Water + Pantetheine 4-Phosphate → Orthophosphate + Pantetheine  (extracellular space)

11. Pantothenate Kinase, EC 2.7.1.33
   Adenosine Triphosphate + (R)-Pantothenate → Proton + Adenosine Diphosphate + D-4-Phosphopantothenate  (cytosol)
   Genes: G_79646__46__1 or G_80025__46__1 or G_53354__46__1 or G_53354__46__1 or G_80025__46__1 or G_53354__46__1 or G_80025__46__1 or G_80025__46__1 or G_55229__46__1

12. Phosphopantothenate-Cysteine Ligase, EC 3.1.3.4
   Adenosine Triphosphate + L-Cysteine + D-4-Phosphopantothenate → Proton + Adenosine Monophosphate + Diphosphate + N-((R)-4-Phosphopantothenoyl)-L-Cysteine  (cytosol)
   Genes: G_79717__46__1

13. Phosphopantothenoylcysteine Decarboxylase, EC 4.1.1.36
   Proton + N-((R)-4-Phosphopantothenoyl)-L-Cysteine → Carbon Dioxide + Pantetheine 4-Phosphate  (cytosol)
   Genes: G_60490__46__1
   Evidence: PMID 11923312

14. (R)-4-Phosphopantothenate:L-Cysteine Ligase Ec:6.3.2.5
   L-Cysteine + Cytidine-5'-Triphosphate + D-4-Phosphopantothenate → Proton + Diphosphate + Cytidine 5'-Monophosphate + N-((R)-4-Phosphopantothenoyl)-L-Cysteine  (cytosol)
   Genes: G_79717__46__1
   Evidence: PMID 11923312, 12906824, 15893380

Subsystem: CoA synthesis